One subsystem of Path2Models BMID000000141796, a genome-scale metabolic model of Desulfococcus oleovorans (strain DSM 6200 / Hxd3): 4 reactions and 1 gene.
The model assigns no subsystems; reactions are grouped by the KEGG pathway of their KEGG reaction, so a group may be only a fragment of its pathway. Arrows are two-way because the pipeline did not curate directions.

- H2O + (3R,6R)-1,3,4,6-tetrachlorocyclohexa-1,4-diene <=> H(+) + 2,4,5-trichlorocyclohexa-2,5-dien-1-ol + Cl(-) in the intracellular. 1,3,4,6-tetrachloro-1,4-cyclohexadiene chlorohydrolase (EC 3.8.1.5), encoded by Dole_2009.
- H2O + 2,4,5-trichlorocyclohexa-2,5-dien-1-ol <=> H(+) + Cl(-) + 2,5-dichloro-2,5-cyclohexadiene-1,4-diol in the intracellular. R05370 (EC 3.8.1.5), encoded by Dole_2009.
- H2O + beta-hexachlorocyclohexane <=> H(+) + Cl(-) + beta-2,3,4,5,6-Pentachlorocyclohexanol in the intracellular. beta-hexachlorocyclohexane halidohydrolase (EC 3.8.1.5), encoded by Dole_2009.
- H2O + beta-2,3,4,5,6-Pentachlorocyclohexanol <=> H(+) + Cl(-) + beta-2,3,5,6-Tetrachloro-1,4-cyclohexanediol in the intracellular. beta-2,3,4,5,6-Pentachlorocyclohexanol halidohydrolase (EC 3.8.1.5), encoded by Dole_2009.

Subsystem: Chlorocyclohexane and chlorobenzene degradation